BOFsensitivity_Yl (jdtibochab/sensitivityAnalysis): Porphyrin and chlorophyll metabolism
Organism: Yarrowia lipolytica CLIB122
13 reactions and 14 genes.

- H+ + Glycine + Succinyl-CoA -> CO2 + Coenzyme A + 5-Amino-4-oxopentanoate in the mitochondrion. 5-aminolevulinate synthase (EC 2.3.1.37), encoded by YALI0C06083g.
- 2 5-Amino-4-oxopentanoate -> H+ + 2 H2O + Porphobilinogen in the cytosol. porphobilinogen synthase (EC 4.2.1.24), encoded by YALI0F20790g.
- H2O + 4 Porphobilinogen -> 4 Ammonia + Hydroxymethylbilane in the cytosol. hydroxymethylbilane synthase (EC 2.5.1.61, 4.3.1.8), encoded by YALI0F26609g.
- Hydroxymethylbilane -> H2O + Uroporphyrinogen III in the cytosol. uroporphyrinogen-III synthase (EC 4.2.1.75), encoded by YALI0F09449g.
- 4 H+ + Uroporphyrinogen III -> 4 CO2 + Coproporphyrinogen III in the cytosol. uroporphyrinogen decarboxylase (uroporphyrinogen III) (EC 4.1.1.37), encoded by YALI0C01716g.
- 2 H+ + O2 + Coproporphyrinogen III -> 2 H2O + 2 CO2 + Protoporphyrinogen IX in the cytosol. coproporphyrinogen oxidase (O2 required) (EC 1.3.3.3), encoded by YALI0E29975g.
- 2 S-Adenosyl-L-methionine + Uroporphyrinogen III -> H+ + 2 S-Adenosyl-L-homocysteine + Dihydrosirohydrochlorin in the cytosol. uroporphyrinogen methyltransferase (EC 2.1.1.107), encoded by YALI0A01133g.
- Nicotinamide adenine dinucleotide + Dihydrosirohydrochlorin -> H+ + Nicotinamide adenine dinucleotide - reduced + Sirohydrochlorin in the cytosol. sirohydrochlorin dehydrogenase, encoded by YALI0E11385g.
- Sirohydrochlorin + Fe2+ -> 3 H+ + Siroheme in the cytosol. sirohydrochlorin ferrochetalase (EC 4.99.1.4), encoded by YALI0E11385g.
- 3 O2 + 2 Protoporphyrinogen IX -> 6 H2O + 2 Protoporphyrin in the mitochondrion. protoporphyrinogen oxidase (EC 1.3.3.4), encoded by YALI0D23331g.
- Fe2+ + Protoporphyrin -> 2 H+ + Protoheme in the mitochondrion. ferrochelatase (EC 4.99.1.1), encoded by YALI0F19470g.
- H2O + Protoheme + Farnesyl diphosphate -> Diphosphate + Heme O in the mitochondrion. Heme O synthase (EC 2.5.1.-), encoded by YALI0F23727g.
- Nicotinamide adenine dinucleotide - reduced + O2 + Heme O -> H2O + Nicotinamide adenine dinucleotide + Heme A in the mitochondrion. heme O monooxygenase, encoded by YALI0B14839g and YALI0F24651g and YALI0B02222g.

Genes: YALI0C06083g, YALI0E29975g, YALI0F19470g, YALI0B14839g, YALI0F24651g, YALI0B02222g, YALI0F23727g, YALI0F26609g, YALI0F20790g, YALI0D23331g, YALI0E11385g, YALI0C01716g, YALI0A01133g, YALI0F09449g